One subsystem of AGORA2 Cellulomonas massiliensis JC225, a genome-scale metabolic model of Cellulomonas massiliensis JC225, version 2.01: 6 reactions and 8 genes.

- Acetoacetate + ATP + Coenzyme A => Acetoacetyl-CoA + AMP + Diphosphate in the cytosol. Acetoacetyl Coenzyme A:Acetate Coa-Transferase (EC 6.2.1.16), encoded by unknown gene and (HGCM_RS11335 or HGCM_RS14665 or HGCM_RS07130). Rhea 16120; KEGG R01357; MetaNetX MNXR95136.
- (Z)-but-2-ene-1,2,3-tricarboxylate + Water <=> (2S,3R)-3-hydroxybutane-1,2,3-tricarboxylate in the cytosol. 2-Methylisocitrate Dehydratase (EC 4.2.1.99), encoded by HGCM_RS11550. MetaNetX MNXR3548.
- 2-Oxobutanoate + Coenzyme A => Formate + Propanoyl-CoA in the cytosol. 2-Oxobutanoate formate lyase (EC 2.3.1.54), encoded by HGCM_RS11585. MetaNetX MNXR3938.
- hydrogenphosphate + Propanoyl-CoA => Coenzyme A + Propanoyl phosphate in the cytosol. Phosphate acetyltransferase (EC 2.3.1.8), encoded by HGCM_RS08415. MetaNetX MNXR4501.
- ADP + Propanoyl phosphate <=> ATP + Propionate in the cytosol. Propionate kinase (EC 2.7.2.1), encoded by HGCM_RS08410. MetaNetX MNXR4375.
- ATP + Coenzyme A + Propionate => ADP + hydrogenphosphate + Propanoyl-CoA in the cytosol. Acetate Coenzyme A Ligase (ADP-Forming) (EC 6.2.1.13), encoded by unknown gene and HGCM_RS07370. MetaNetX MNXR95221.

Subsystem: Propanoate metabolism